One subsystem of Leptolyngbya_sp.O-77 (paromita98/RECONSTRUCTION-OF-GENOME-SCALE-METABOLIC-MODEL), a genome-scale metabolic model of an organism or community that the file does not name: 9 reactions and 3 genes.

1. ATP:L-glutamate 5-phosphotransferase, EC 2.7.2.11
   ATP + L-Glutamate ⇌ ADP + L-Glutamyl 5-phosphate  (cytosol)
   Genes: NZ_AP017367_1_3039739_3038579
   KEGG R00239; MetaNetX MNXR100277

2. L-glutamate-5-semialdehyde:NADP+ 5-oxidoreductase (phosphorylating), EC 1.2.1.41
   H+ + NADPH + L-Glutamyl 5-phosphate → Phosphate + NADP + L-Glutamate5-semialdehyde  (cytosol)
   Genes: NZ_AP017367_1_3312724_3311654
   KEGG R03313; MetaNetX MNXR99896

3. L-glutamate 5-semialdehyde dehydratase (spontaneous)
   L-Glutamate5-semialdehyde → H2O + H+ + 1-Pyrroline-5-carboxylate  (cytosol)
   KEGG R03314; MetaNetX MNXR99897

4. L-Proline:NAD+ 5-oxidoreductase, EC 1.5.1.2
   2 H+ + NADH + 1-Pyrroline-5-carboxylate → NAD + L-Proline  (cytosol)
   Genes: NZ_AP017367_1_2927661_2926867
   KEGG R01248; MetaNetX MNXR102303

5. proline oxidase, EC 1.5.1.2
   L-Proline + Ubiquinone-8 → H+ + 1-Pyrroline-5-carboxylate + Ubiquinol-8  (cytosol)
   Genes: NZ_AP017367_1_2927661_2926867

6. L-Proline:NADP+ 5-oxidoreductase, EC 1.5.1.2
   2 H+ + NADPH + 1-Pyrroline-5-carboxylate → NADP + L-Proline  (cytosol)
   Genes: NZ_AP017367_1_2927661_2926867
   KEGG R01251; MetaNetX MNXR102302

7. trans-4-Hydroxy-L-proline:NAD+ 5-oxidoreductase, EC 1.5.1.2
   NAD + trans-4-Hydroxy-L-proline → 2 H+ + NADH + 3-Hydroxy-L-1-pyrroline-5-carboxylate  (cytosol)
   Genes: NZ_AP017367_1_2927661_2926867
   KEGG R03291; MetaNetX MNXR100698

8. trans-4-Hydroxy-L-proline:NADP+ 5-oxidoreductase, EC 1.5.1.2
   NADP + trans-4-Hydroxy-L-proline → 2 H+ + NADPH + 3-Hydroxy-L-1-pyrroline-5-carboxylate  (cytosol)
   Genes: NZ_AP017367_1_2927661_2926867
   KEGG R03293; MetaNetX MNXR100699

9. (S)-4-Amino-5-oxopentanoate:NADP+ 5-oxidoreductase, EC 1.2.1.41
   NADPH + L-Glutamyl 1-phosphate → Phosphate + NADP + L-Glutamate1-semialdehyde  (cytosol)
   Genes: NZ_AP017367_1_3312724_3311654

Subsystem: L-proline biosynthesis I